Vitamin A metabolism in Homo sapiens
Subsystem of blankName (saracardoso/Metabolic_Models), a genome-scale metabolic model of Homo sapiens. It holds 10 reactions and 8 genes.

- PC-LD pool + retinol -> 2-lysolecithin pool + retinyl-ester in the cytosol. Lecithin Retinol Acyltransferase, encoded by LRAT. PMID 14596594, 1503811, 15474300.
- 11-cis-retinol + PC-LD pool -> 2-lysolecithin pool + retinyl-ester in the cytosol. Lecithin Retinol Acyltransferase (11-Cis) (EC 1.14.14.1), no gene assigned. PMID 1503811.
- 9-cis-retinol + PC-LD pool -> 2-lysolecithin pool + Fatty Acid 9-Cis-Retinol in the cytosol. Lecithin Retinol Acyltransferase (9-Cis) (EC 5.4.99.7), no gene assigned. PMID 1503811.
- 9-cis-retinol + NADP+ -> 9-cis-retinal + H+ + NADPH in the cytosol. Retinol Dehydrogenase (9-Cis, NADPH) (EC 1.1.1.105), encoded by RDH11 or RDH8 or RDH12 or RDH13 or SDR16C5 or RDH14. PMID 12226107, 12372410, 12435598, 1503811, 15258582, 15322982.
- 9-cis-retinal + H+ + NADPH + O2 -> 4-OH-retinal + H2O + NADP+ in the cytosol. RE1906C (EC 2.5.1.18), no gene assigned. PMID 9647871.
- 11-cis-retinal + H+ + NADPH + O2 -> 4-OH-9-cis-retinal + H2O + NADP+ in the cytosol. RE1905C (EC 2.5.1.18), no gene assigned. PMID 9647871.
- UDP-glucuronate + Rac-5,6-Epoxy-Retinoate -> rac-5,6-epoxy-retinoyl-beta-D-glucuronide + UDP in the cytosol. Glucuronosyltransferase (EC 2.4.1.17), encoded by UGT1A1. PMID 10702251.
- H2O + 2 NAD+ + Vitamin A2 <-> 3 H+ + 2 NADH + All-Trans-3,4-Didehydroretinoate in the cytosol. RE2152C (EC 1.14.99.1), no gene assigned. PMID 9647871.
- 13,14-Epoxy-Retinol <-> 14-Hydroxy-4,14-Retro-Retinol in the cytosol. RE2250C (EC 2.1.1.6), no gene assigned. PMID 9647871.
- H2O + 13,14-Epoxy-Retinol <-> 13,14-Dihydroxy-Retinol in the cytosol. RE2452C, no gene assigned. PMID 7642543.

Genes: LRAT, RDH11, RDH8, RDH12, RDH13, SDR16C5, RDH14, UGT1A1